2702.331 (emmamglass/bacterialvaginosis_interactions): Arginine and proline metabolism
Organism: Gardnerella vaginalis
14 reactions and 12 genes.
The model file names no subsystems; reactions are grouped by the subsystem or pathway that their identifiers have in BiGG, VMH, KEGG or MetaCyc, so a group may be only a fragment of its pathway.
Gene identifiers with a prefix, such as car:cauri_1343, appear to be sequence matches in KEGG and can belong to other species.

1. L-Ornithine Ammonia-Lyase (Cyclizing; L-Proline-Forming), EC 4.3.1.12
   Ornithine => L-Proline + NH3  (cytosol)
   Genes: car:cauri_1343

2. Proline Racemase, EC 5.1.1.4
   L-Proline => D-Proline  (cytosol)
   Genes: hdi:HDIA_0807

3. 1-pyrroline-5-carboxylate reductase, EC 1.5.1.2
   NADP + L-Proline <=> 1-Pyrroline-5-carboxylate + NADPH + 2 H+  (cytosol)
   Genes: gvh:HMPREF9231_0861

4. 1-pyrroline-5-carboxylate reductase, EC 1.5.1.2
   NAD + L-Proline <=> NADH + 2 H+ + 1-Pyrroline-5-carboxylate  (cytosol)
   Genes: gvh:HMPREF9231_0861

5. 4-Guanidinobutanamide amidohydrolase, EC 3.5.1.4
   4-Guanidinobutanamide + H2O => 4-Guanidinobutanoate + NH3  (cytosol)
   Genes: lagg:B0E33_10030 or vei:Veis_0353

6. rxn05124, EC 1.4.3.-, 1.4.3.M3
   O2 + gamma-L-Glutamylputrescine + H2O => gamma-glutamyl-gamma-butyraldehyde + H2O2 + NH3  (cytosol)
   Genes: bac:BamMC406_5161

7. Ornithine Decarboxylase, EC 4.1.1.17
   Ornithine + H+ => Putrescine + CO2  (cytosol)
   Genes: nsh:GXM_10276

8. Acetyl-Coa:Putrescine N-Acetyltransferase, EC 2.3.1.57
   Acetyl-CoA + Putrescine => N-Acetylputrescine + CoA + H+  (cytosol)
   Genes: frf:LO80_03075

9. L-erythro-4-Hydroxyglutamate:2-oxoglutarate aminotransferase, EC 2.6.1.1, 2.6.1.23
   (2S,4R)-2-amino-4-hydroxypentanedioate + 2-Oxoglutarate <=> (2R)-2-hydroxy-4-oxopentanedioate + L-Glutamate  (cytosol)
   Genes: gvh:HMPREF9231_1230

10. ATP-L-glutamate 5-phosphotransferase, EC 2.7.2.11
   ATP + L-Glutamate <=> L-Glutamyl 5-phosphate + ADP  (cytosol)
   Genes: gvh:HMPREF9231_1231

11. Glutamate-5-Semialdehyde Dehydrogenase, Glyoxysome, EC 1.2.1.41
   NADPH + H+ + L-Glutamyl 5-phosphate => L-Glutamate5-semialdehyde + NADP + Phosphate  (cytosol)
   Genes: gvh:HMPREF9231_0705

12. Amino-Acid N-Acetyltransferase, EC 2.3.1.1
   Acetyl-CoA + L-Glutamate => N-Acetyl-L-glutamate + CoA + H+  (cytosol)
   Genes: cig:E7741_00380

13. HPROa, EC 1.5.1.2
   trans-4-Hydroxy-L-proline + NAD <=> 3-Hydroxy-L-1-pyrroline-5-carboxylate + NADH + 2 H+  (cytosol)
   Genes: gvh:HMPREF9231_0861

14. L-hydroxyproline dehydrogenase (NADP), EC 1.5.1.2
   NADP + trans-4-Hydroxy-L-proline <=> NADPH + 2 H+ + 3-Hydroxy-L-1-pyrroline-5-carboxylate  (cytosol)
   Genes: gvh:HMPREF9231_0861